74426.49 (emmamglass/PATHGENN): Peptidoglycan biosynthesis
Organism: Collinsella aerofaciens
7 reactions and 8 genes.
The model file names no subsystems; reactions are grouped by the subsystem or pathway that their identifiers have in BiGG, VMH, KEGG or MetaCyc, so a group may be only a fragment of its pathway.
The model names genes by KEGG entries, such as cgo:Corgl_0162. These are probably homologs, not this organism's own genes.

1. Udp-N-Acetylmuramoyl-L-Alanyl-D-Glutamate:L-Lysine Gamma-Ligase (Adp-Forming) (rxn02009_c), EC 6.3.2.7
   ATP + L-Lysine + UDP-N-acetylmuramoyl-L-alanyl-D-glutamate -> UDP-N-acetylmuramoyl-L-alanyl-D-glutamyl-L-lysine + ADP + Phosphate + H+  (cytosol)
   Genes: cgo:Corgl_0162

2. Udp-N-Acetylmuramoyl-L-Alanyl-D-Glutamyl-L-Lysine:Alanyl-D-Alanine Ligase (Adp-Forming) (rxn03140_c), EC 6.3.2.10
   UDP-N-acetylmuramoyl-L-alanyl-D-glutamyl-L-lysine + ATP + Ala-Ala <-> UDP-N-acetylmuramoyl-L-alanyl-D-glutamyl-L-lysyl-D-alanyl-D-alanine + ADP + Phosphate + H+  (cytosol)
   Genes: caer:CSV91_01525 or slac:SKTS_14590 or halk:CUU95_12670

3. Undecaprenyl-diphosphate phosphohydrolase (rxn03901_c), EC 3.6.1.27
   Bactoprenyl diphosphate + H2O -> Phosphate + 2 H+ + Undecaprenylphosphate  (cytosol)
   Genes: caer:CSV91_06475

4. Udpmurac(Oyl-L-Ala-D-Gamma-Glu-L-Lys-D-Ala-D-Ala):Undecaprenyl-Phosphate Phospho-N-Acetylmuramoyl-Pentapeptide-Transferase (rxn03903_c), EC 2.7.8.13
   UDPMurAc(oyl-L-Ala-D-gamma-Glu-L-Lys-D-Ala-D-Ala) + Undecaprenylphosphate <-> MurAc(oyl-L-Ala-D-gamma-Glu-L-Lys-D-Ala-D-Ala)-diphospho- undecaprenol + UMP  (cytosol)
   Genes: caer:CSV91_01530

5. Udp-N-Acetylmuramoyl-L-Alanyl-Gamma-D-Glutamyl-Meso-2,6-Diaminopimeloyl-D-Alanyl-D-Alanine:Undecaprenyl-Phosphate Phospho-N-Acetylmuramoyl-Pentapeptide-Transferase (rxn03904_c), EC 2.7.8.13
   Undecaprenylphosphate + UDP-N-acetylmuramoyl-L-alanyl-D-glutamyl-6-carboxy-L-lysyl-D-alanyl- D-alanine <-> UMP + Undecaprenyl-diphospho-N-acetylmuramoyl-L-alanyl-D-glutamyl-meso-2-6-diaminopimeloyl-D-alanyl-D-alanine  (cytosol)
   Genes: caer:CSV91_01530

6. Udp-N-Acetyl-D-Glucosamine:Undecaprenyl-Diphospho-N-Acetylmuramoyl-L-Alanyl-Gamma-D-Glutamyl-Meso-2,6-Diaminopimeloyl-D-Alanyl-D-Alanine 4-Beta-N-Acetylglucosaminlytransferase (rxn03408_c), EC 2.4.1.227
   Undecaprenyl-diphospho-N-acetylmuramoyl-L-alanyl-D-glutamyl-meso-2-6-diaminopimeloyl-D-alanyl-D-alanine + UDP-N-acetylglucosamine <-> Undecaprenyl-diphospho-N-acetylmuramoyl--N-acetylglucosamine-L-ala-D-glu-meso-2-6-diaminopimeloyl-D-ala-D-ala + UDP  (cytosol)
   Genes: caer:CSV91_01545 or lxy:O159_16300

7. Udp-N-Acetyl-D-Glucosamine:N-Acetyl-Alpha-D-Muramyl(Oyl-L-Ala-Gamma-D-Glu-L-Lys-D-Ala-D-Ala)-Diphosphoundecaprenol 4-Beta-N-Acetylglucosaminlytransferase (rxn03933_c), EC 2.4.1.227
   MurAc(oyl-L-Ala-D-gamma-Glu-L-Lys-D-Ala-D-Ala)-diphospho- undecaprenol + UDP-N-acetylglucosamine <-> Undecaprenyl-diphospho-N-acetylmuramoyl-(N-acetylglucosamine)-L-alanyl-gamma-D-glutamyl-L-lysyl-D-alanyl-D-alanine + UDP  (cytosol)
   Genes: caer:CSV91_01545 or lxy:O159_16300